A KEGG organism pathway
Organism: Erythrobacter sp. SDW2 (Prokaryotes > Bacteria > Alphaproteobacteria > Erythrobacter)
Genes are placed on KEGG's reference pathway by orthology. The organism may not use every step.
Only part of this genome's gene assignments is listed here.

Reactions:
- L-Tyrosine <=> 3-(4-Hydroxyphenyl)pyruvate. L-Tyrosine + 2-Oxoglutarate <=> 3-(4-Hydroxyphenyl)pyruvate + L-Glutamate (R00734, EC 2.6.1.57, 2.6.1.9). Catalysed by histidinol-phosphate aminotransferase: hisC (LY632_04195); aromatic-amino-acid transaminase: LY632_13715.

This pathway is Novobiocin biosynthesis - Erythrobacter sp. SDW2.
KEGG pathway erys00401
Class: Metabolism > Biosynthesis of other secondary metabolites
